# Selenocompound metabolism - Listeria monocytogenes WSLC1042 (serotype 4b)
KEGG pathway lmox00450
Organism: Listeria monocytogenes WSLC1042 (serotype 4b) (Prokaryotes > Bacteria > Bacilli > Listeria)
Genes are placed on KEGG's reference pathway by orthology. The organism may not use every step.
Class: Metabolism > Metabolism of other amino acids

[Reactions]
  L-Selenocysteine => L-Alanine + Hydrogen selenide. L-Selenocysteine + Reduced acceptor <=> Hydrogen selenide + L-Alanine + Acceptor (R03599, EC 4.4.1.16). Catalysed by cysteine desulfurase / selenocysteine lyase: AX24_09965.
  L-Selenocysteine => L-Selenocystathionine. O-Phosphorylhomoserine + L-Selenocysteine <=> L-Selenocystathionine + Orthophosphate (R04944, EC 2.5.1.48). Catalysed by cystathionine gamma-synthase: AX24_05970.
  L-Selenocystathionine => Selenohomocysteine. L-Selenocystathionine + H2O <=> Selenohomocysteine + Ammonia + Pyruvate (R04941, EC 4.4.1.13). Catalysed by cysteine-S-conjugate beta-lyase: AX24_05965; cysteine-S-conjugate beta-lyase: AX24_09745.
  Selenohomocysteine => L-Selenomethionine. Selenohomocysteine + 5-Methyltetrahydropteroyltri-L-glutamate <=> L-Selenomethionine + Tetrahydropteroyltri-L-glutamate (R09365, EC 2.1.1.13, 2.1.1.14). Catalysed by 5-methyltetrahydropteroyltriglutamate--homocysteine methyltransferase: AX24_05975; methionine synthase / methylenetetrahydrofolate reductase (NADH): AX24_05960.
  L-Selenomethionine => Selenomethionyl-tRNA(Met). ATP + L-Selenomethionine + tRNA(Met) <=> AMP + Diphosphate + Selenomethionyl-tRNA(Met) (R04773, EC 6.1.1.10). Catalysed by methionyl-tRNA synthetase: AX24_13490.
  L-Selenocysteine => L-Selenocystathionine. O-Succinyl-L-homoserine + L-Selenocysteine <=> L-Selenocystathionine + Succinate (R04946, EC 2.5.1.48). Catalysed by cystathionine gamma-synthase: AX24_05970.
  Selenite => Hydrogen selenide. Hydrogen selenide + 3 NADP+ + 3 H2O <=> Selenite + 3 NADPH + 5 H+ (R03596, EC 1.8.1.9). Catalysed by thioredoxin reductase (NADPH): AX24_10315.
  Methylselenic acid => Methaneselenol. 2 NADPH + 2 H+ + Methylselenic acid <=> 2 NADP+ + 2 H2O + Methaneselenol (R09372, EC 1.8.1.9). Catalysed by thioredoxin reductase (NADPH): AX24_10315.

[Compounds on the reference map, across all species]
Protein; L-Alanine; Hydrogen selenide; Dimethyl selenide; Selenophosphoric acid; L-Selenomethionine; Selenomethionyl-tRNA(Met); Selenite; Adenylyl selenate; L-Selenocysteine; Se-Methyl-L-selenocysteine; Se-Methylselenomethionine; gamma-Glutamyl-Se-methylselenocysteine; Selenate; Selenohomocysteine; L-Selenocystathionine; Methaneselenol; L-Seryl-tRNA(Sec); L-Selenocysteinyl-tRNA(Sec); O-Phosphoseryl-tRNA(Sec); Selenodiglutathione; Glutathioselenol; Trimethylselenonium; 1-Methylseleno-N-acetyl-D-galactosamine; Methylselenic acid; Methylselenopyruvate; Methylselenocysteine Se-oxide
